Pathway: Biosynthesis of cofactors - Campylobacter novaezeelandiae
KEGG pathway cnv01240
Organism: Campylobacter novaezeelandiae (Prokaryotes > Bacteria > Campylobacterota > Campylobacter)
Genes are placed on KEGG's reference pathway by orthology. The organism may not use every step.
Only part of this genome's gene assignments is listed here.
Class: Pathway map

Pimeloyl-ACP biosynthesis, BioC-BioH pathway, malonyl-ACP => pimeloyl-ACP (module M00572, complete in this genome):
1. Malonyl-[acyl-carrier protein] => Malonyl-[acp] methyl ester. S-Adenosyl-L-methionine + Malonyl-[acyl-carrier protein] <=> S-Adenosyl-L-homocysteine + Malonyl-[acp] methyl ester (R09543, EC 2.1.1.197). Catalysed by malonyl-CoA O-methyltransferase: bioC (CNZW441b_1388).
2. Malonyl-[acp] methyl ester => 3-Ketoglutaryl-[acp] methyl ester. Malonyl-[acp] methyl ester + Malonyl-[acyl-carrier protein] <=> 3-Ketoglutaryl-[acp] methyl ester + CO2 + Acyl-carrier protein (R10115, EC 2.3.1.179). Catalysed by 3-oxoacyl-[acyl-carrier-protein] synthase II: fabF (CNZW441b_0480).
3. 3-Ketoglutaryl-[acp] methyl ester => 3-Hydroxyglutaryl-[acp] methyl ester. 3-Ketoglutaryl-[acp] methyl ester + NADPH + H+ <=> 3-Hydroxyglutaryl-[acp] methyl ester + NADP+ (R10116, EC 1.1.1.100). Catalysed by 3-oxoacyl-[acyl-carrier protein] reductase: CNZW441b_0333, fabG (CNZW441b_0477).
4. 3-Hydroxyglutaryl-[acp] methyl ester => Enoylglutaryl-[acp] methyl ester. 3-Hydroxyglutaryl-[acp] methyl ester <=> Enoylglutaryl-[acp] methyl ester + H2O (R10117, EC 4.2.1.59). Catalysed by 3-hydroxyacyl-[acyl-carrier-protein] dehydratase: fabZ (CNZW441b_0325).
5. Enoylglutaryl-[acp] methyl ester => Glutaryl-[acp] methyl ester. Enoylglutaryl-[acp] methyl ester + NADPH + H+ <=> Glutaryl-[acp] methyl ester + NADP+ (R10118, EC 1.3.1.10). Catalysed by enoyl-[acyl-carrier protein] reductase I: fabI (CNZW441b_1280).
6. Glutaryl-[acp] methyl ester => 3-Ketopimeloyl-[acp] methyl ester. Glutaryl-[acp] methyl ester + Malonyl-[acyl-carrier protein] <=> 3-Ketopimeloyl-[acp] methyl ester + CO2 + Acyl-carrier protein (R10119, EC 2.3.1.179). Catalysed by 3-oxoacyl-[acyl-carrier-protein] synthase II: fabF.
7. 3-Ketopimeloyl-[acp] methyl ester => 3-Hydroxypimeloyl-[acp] methyl ester. 3-Ketopimeloyl-[acp] methyl ester + NADPH + H+ <=> 3-Hydroxypimeloyl-[acp] methyl ester + NADP+ (R10120, EC 1.1.1.100). Catalysed by 3-oxoacyl-[acyl-carrier protein] reductase: CNZW441b_0333, fabG.
8. 3-Hydroxypimeloyl-[acp] methyl ester => Enoylpimeloyl-[acp] methyl ester. 3-Hydroxypimeloyl-[acp] methyl ester <=> Enoylpimeloyl-[acp] methyl ester + H2O (R10121, EC 4.2.1.59). Catalysed by 3-hydroxyacyl-[acyl-carrier-protein] dehydratase: fabZ.
9. Enoylpimeloyl-[acp] methyl ester => Pimeloyl-[acyl-carrier protein] methyl ester. Enoylpimeloyl-[acp] methyl ester + NADPH + H+ <=> Pimeloyl-[acyl-carrier protein] methyl ester + NADP+ (R10122, EC 1.3.1.10). Catalysed by enoyl-[acyl-carrier protein] reductase I: fabI.
10. Pimeloyl-[acyl-carrier protein] methyl ester => Pimeloyl-[acyl-carrier protein]. Pimeloyl-[acyl-carrier protein] methyl ester + H2O <=> Pimeloyl-[acyl-carrier protein] + Methanol (R09725, EC 3.1.1.85). Catalysed by pimeloyl-[acyl-carrier protein] methyl ester esterase: CNZW441b_1389.

Heme biosynthesis, plants and bacteria, glutamate => heme (module M00121, complete in this genome):
1. L-Glutamate => L-Glutamyl-tRNA(Glu). tRNA(Glu) + L-Glutamate + ATP <=> L-Glutamyl-tRNA(Glu) + Diphosphate + AMP (R05578, EC 6.1.1.17). Catalysed by glutamyl-tRNA synthetase: gltX1 (CNZW441b_0586), gltX2 (CNZW441b_1252).
2. L-Glutamyl-tRNA(Glu) => (S)-4-Amino-5-oxopentanoate. L-Glutamyl-tRNA(Glu) + NADPH + H+ <=> (S)-4-Amino-5-oxopentanoate + tRNA(Glu) + NADP+ (R04109, EC 1.2.1.70). Catalysed by glutamyl-tRNA reductase: hemA (CNZW441b_0967).
3. (S)-4-Amino-5-oxopentanoate => 5-Aminolevulinate. 5-Aminolevulinate <=> (S)-4-Amino-5-oxopentanoate (R02272, EC 5.4.3.8). Catalysed by glutamate-1-semialdehyde 2,1-aminomutase: hemL (CNZW441b_0947).
4. 5-Aminolevulinate => Porphobilinogen. 2 5-Aminolevulinate <=> Porphobilinogen + 2 H2O (R00036, EC 4.2.1.24). Catalysed by porphobilinogen synthase: hemB (CNZW441b_0754).
5. Porphobilinogen => Hydroxymethylbilane. 4 Porphobilinogen + H2O <=> Hydroxymethylbilane + 4 Ammonia (R00084, EC 2.5.1.61). Catalysed by hydroxymethylbilane synthase: hemC (CNZW441b_0964).
6. Hydroxymethylbilane => Uroporphyrinogen III. Hydroxymethylbilane <=> Uroporphyrinogen III + H2O (R03165, EC 4.2.1.75). Catalysed by uroporphyrinogen-III synthase: hemD (CNZW441b_1081).
7. Uroporphyrinogen III => Coproporphyrinogen III. Uroporphyrinogen III <=> Coproporphyrinogen III + 4 CO2 (R03197, EC 4.1.1.37). Catalysed by uroporphyrinogen decarboxylase: hemE (CNZW441b_0451).
8. Coproporphyrinogen III => Protoporphyrinogen IX. Coproporphyrinogen III + 2 S-Adenosyl-L-methionine <=> Protoporphyrinogen IX + 2 CO2 + 2 L-Methionine + 2 5'-Deoxyadenosine (R06895, EC 1.3.98.3). Catalysed by oxygen-independent coproporphyrinogen III oxidase: hemN1 (CNZW441b_0756).
9. Protoporphyrinogen IX => Protoporphyrin. Reaction R03222 or R09489 or R12605.
10. Protoporphyrin => Heme. Protoporphyrin + Fe2+ <=> Heme + 2 H+ (R00310, EC 4.98.1.1). Catalysed by protoporphyrin/coproporphyrin ferrochelatase: CNZW441b_1065.

Pyrimidine ribonucleotide biosynthesis, UMP => UDP/UTP,CDP/CTP (module M00052, complete in this genome):
1. UMP <=> UDP. ATP + UMP <=> ADP + UDP (R00158, EC 2.7.4.22). Catalysed by uridylate kinase: pyrH (CNZW441b_0410).
2. UDP <=> UTP. ATP + UDP <=> ADP + UTP (R00156, EC 2.7.4.6). Catalysed by nucleoside-diphosphate kinase: ndk (CNZW441b_1346).
3. UTP => CTP. ATP + UTP + Ammonia <=> ADP + Orthophosphate + CTP (R00571, EC 6.3.4.2). Catalysed by CTP synthase: pyrG (CNZW441b_1493). Alternatively: ATP + UTP + L-Glutamine + H2O <=> ADP + Orthophosphate + CTP + L-Glutamate (R00573, EC 6.3.4.2). Catalysed by CTP synthase: pyrG.
4. CTP <=> CDP. ATP + CDP <=> ADP + CTP (R00570, EC 2.7.4.6). Catalysed by nucleoside-diphosphate kinase: ndk.

Coenzyme A biosynthesis, pantothenate => CoA (module M00120, complete in this genome):
1. Pantothenate => D-4'-Phosphopantothenate. ATP + Pantothenate <=> ADP + D-4'-Phosphopantothenate (R03018, EC 2.7.1.33). Catalysed by type III pantothenate kinase: coaX (CNZW441b_0423).
2. D-4'-Phosphopantothenate => (R)-4'-Phosphopantothenoyl-L-cysteine. CTP + D-4'-Phosphopantothenate + L-Cysteine <=> CMP + Diphosphate + (R)-4'-Phosphopantothenoyl-L-cysteine (R04231, EC 6.3.2.5). Catalysed by phosphopantothenoylcysteine decarboxylase / phosphopantothenate---cysteine ligase: dfp (CNZW441b_0567).
3. (R)-4'-Phosphopantothenoyl-L-cysteine => Pantetheine 4'-phosphate. (R)-4'-Phosphopantothenoyl-L-cysteine <=> Pantetheine 4'-phosphate + CO2 (R03269, EC 4.1.1.36). Catalysed by phosphopantothenoylcysteine decarboxylase / phosphopantothenate---cysteine ligase: dfp.
4. Pantetheine 4'-phosphate => Dephospho-CoA. ATP + Pantetheine 4'-phosphate <=> Diphosphate + Dephospho-CoA (R03035, EC 2.7.7.3). Catalysed by pantetheine-phosphate adenylyltransferase: coaD (CNZW441b_0933).
5. Dephospho-CoA => CoA. ATP + Dephospho-CoA <=> ADP + CoA (R00130, EC 2.7.1.24). Catalysed by dephospho-CoA kinase: coaE (CNZW441b_0303).

Biotin biosynthesis, pimeloyl-ACP/CoA => biotin (module M00123, complete in this genome):
1. Pimeloyl-[acyl-carrier protein] => 8-Amino-7-oxononanoate. Pimeloyl-[acyl-carrier protein] + L-Alanine <=> 8-Amino-7-oxononanoate + Acyl-carrier protein + CO2 (R10124, EC 2.3.1.47). Catalysed by 8-amino-7-oxononanoate synthase: bioF (CNZW441b_1390).
2. New starting compound: Pimeloyl-CoA => 8-Amino-7-oxononanoate. Pimeloyl-CoA + L-Alanine <=> 8-Amino-7-oxononanoate + CoA + CO2 (R03210, EC 2.3.1.47). Catalysed by 8-amino-7-oxononanoate synthase: bioF.
3. 8-Amino-7-oxononanoate => 7,8-Diaminononanoate. S-Adenosyl-L-methionine + 8-Amino-7-oxononanoate <=> S-Adenosyl-4-methylthio-2-oxobutanoate + 7,8-Diaminononanoate (R03231, EC 2.6.1.62). Catalysed by adenosylmethionine---8-amino-7-oxononanoate aminotransferase: bioA (CNZW441b_1150).
4. 7,8-Diaminononanoate => Dethiobiotin. ATP + 7,8-Diaminononanoate + CO2 <=> ADP + Orthophosphate + Dethiobiotin (R03182, EC 6.3.3.3). Catalysed by dethiobiotin synthetase: bioD (CNZW441b_1149).
5. Dethiobiotin => Biotin. Dethiobiotin + Sulfur donor + 2 S-Adenosyl-L-methionine + 2 e- + 2 H+ <=> Biotin + 2 L-Methionine + 2 5'-Deoxyadenosine (R01078, EC 2.8.1.6). Catalysed by biotin synthase: bioB (CNZW441b_0070).

Molybdenum cofactor biosynthesis, GTP => molybdenum cofactor (module M00880, complete in this genome):
1. GTP => (8S)-3',8-Cyclo-7,8-dihydroguanosine 5'-triphosphate. GTP + S-Adenosyl-L-methionine + Reduced acceptor <=> (8S)-3',8-Cyclo-7,8-dihydroguanosine 5'-triphosphate + 5'-Deoxyadenosine + L-Methionine + Acceptor (R09394, EC 4.1.99.22). Catalysed by GTP 3',8-cyclase: moaA (CNZW441b_0220).
2. (8S)-3',8-Cyclo-7,8-dihydroguanosine 5'-triphosphate => Precursor Z. (8S)-3',8-Cyclo-7,8-dihydroguanosine 5'-triphosphate + H2O <=> Precursor Z + Diphosphate (R11372, EC 4.6.1.17). Catalysed by cyclic pyranopterin monophosphate synthase: moaC (CNZW441b_0309).
3. Precursor Z => Molybdopterin. Precursor Z + 2 Thiocarboxy-[sulfur-carrier protein] <=> Molybdopterin + 2 Sulfur-carrier protein (R09395, EC 2.8.1.12). Catalysed by molybdopterin synthase catalytic subunit: moaE (CNZW441b_1449).
4. Molybdopterin => Adenylated molybdopterin. ATP + Molybdopterin <=> Diphosphate + Adenylated molybdopterin (R09726, EC 2.7.7.75). Catalysed by molybdopterin adenylyltransferase: mogA (CNZW441b_0746).
5. Adenylated molybdopterin => Molybdoenzyme molybdenum cofactor. Adenylated molybdopterin + Molybdate <=> Molybdoenzyme molybdenum cofactor + AMP + H2O (R09735, EC 2.10.1.1). Catalysed by molybdopterin molybdotransferase: moeA1 (CNZW441b_0747), moeA2 (CNZW441b_1450).

Menaquinone biosynthesis, modified futalosine pathway (module M00931, complete in this genome):
1. Chorismate => 3-[(1-Carboxyvinyl)oxy]benzoate. Chorismate <=> 3-[(1-Carboxyvinyl)oxy]benzoate + H2O (R10666, EC 4.2.1.151). Catalysed by chorismate dehydratase: mqnA2 (CNZW441b_1249).
2. 3-[(1-Carboxyvinyl)oxy]benzoate => 6-Amino-6-deoxyfutalosine. S-Adenosyl-L-methionine + 3-[(1-Carboxyvinyl)oxy]benzoate + H2O <=> 6-Amino-6-deoxyfutalosine + L-Methionine + HCO3- (R10667, EC 2.5.1.120). Catalysed by aminodeoxyfutalosine synthase: CNZW441b_1235.
3. 6-Amino-6-deoxyfutalosine => Dehypoxanthine futalosine. 6-Amino-6-deoxyfutalosine + H2O <=> Dehypoxanthine futalosine + Adenine (R10668, EC 3.2.2.30). Catalysed by adenosylhomocysteine/aminodeoxyfutalosine nucleosidase: pfs (CNZW441b_0103).
4. Dehypoxanthine futalosine => Cyclic dehypoxanthine futalosine. Dehypoxanthine futalosine + S-Adenosyl-L-methionine <=> Cyclic dehypoxanthine futalosine + 5'-Deoxyadenosine + L-Methionine (R08588, EC 1.21.98.1). Catalysed by cyclic dehypoxanthinyl futalosine synthase: mqnC (CNZW441b_0512).
5. Cyclic dehypoxanthine futalosine => 1,4-Dihydroxy-6-naphthoate. Cyclic dehypoxanthine futalosine <=> 1,4-Dihydroxy-6-naphthoate + Glycerone (R08589, EC 4.1.99.29). Catalysed by 5,8-dihydroxy-2-naphthoate synthase: mqnD (CNZW441b_0087).

Adenine ribonucleotide biosynthesis, IMP => ADP,ATP (module M00049, complete in this genome):
1. IMP => N6-(1,2-Dicarboxyethyl)-AMP. GTP + IMP + L-Aspartate <=> GDP + Orthophosphate + N6-(1,2-Dicarboxyethyl)-AMP (R01135, EC 6.3.4.4). Catalysed by adenylosuccinate synthase: purA (CNZW441b_1416).
2. N6-(1,2-Dicarboxyethyl)-AMP => AMP. N6-(1,2-Dicarboxyethyl)-AMP <=> Fumarate + AMP (R01083, EC 4.3.2.2). Catalysed by adenylosuccinate lyase: purB (CNZW441b_1507).
3. AMP => ADP. ATP + AMP <=> 2 ADP (R00127, EC 2.7.4.3). Catalysed by adenylate kinase: adk (CNZW441b_0881).
4. ADP => ATP. ATP + NDP <=> ADP + Nucleoside triphosphate (R00331, EC 2.7.4.6). Catalysed by nucleoside-diphosphate kinase: ndk.

Riboflavin biosynthesis, plants and bacteria, GTP => riboflavin/FMN/FAD (module M00125, partly present):
1. GTP => 2,5-Diamino-6-(5-phospho-D-ribosylamino)pyrimidin-4(3H)-one. GTP + 4 H2O <=> Formate + 2,5-Diamino-6-(5-phospho-D-ribosylamino)pyrimidin-4(3H)-one + 2 Orthophosphate (R00425, EC 3.5.4.25). Catalysed by GTP cyclohydrolase II: ribA (CNZW441b_0753); 3,4-dihydroxy 2-butanone 4-phosphate synthase / GTP cyclohydrolase II: ribAB (CNZW441b_0956).
2. 2,5-Diamino-6-(5-phospho-D-ribosylamino)pyrimidin-4(3H)-one => 5-Amino-6-(5'-phosphoribosylamino)uracil. 2,5-Diamino-6-(5-phospho-D-ribosylamino)pyrimidin-4(3H)-one + H2O <=> 5-Amino-6-(5'-phosphoribosylamino)uracil + Ammonia (R03459, EC 3.5.4.26). Catalysed by diaminohydroxyphosphoribosylaminopyrimidine deaminase / 5-amino-6-(5-phosphoribosylamino)uracil reductase: ribD (CNZW441b_0066).
3. 5-Amino-6-(5'-phosphoribosylamino)uracil => 5-Amino-6-(5'-phospho-D-ribitylamino)uracil. 5-Amino-6-(5'-phospho-D-ribitylamino)uracil + NADP+ <=> 5-Amino-6-(5'-phosphoribosylamino)uracil + NADPH + H+ (R03458, EC 1.1.1.193). Catalysed by diaminohydroxyphosphoribosylaminopyrimidine deaminase / 5-amino-6-(5-phosphoribosylamino)uracil reductase: ribD.
4. 5-Amino-6-(5'-phospho-D-ribitylamino)uracil => 5-Amino-6-(1-D-ribitylamino)uracil. Reaction R07280.
5. New starting compound: D-Ribulose 5-phosphate => L-3,4-Dihydroxybutan-2-one 4-phosphate. D-Ribulose 5-phosphate <=> L-3,4-Dihydroxybutan-2-one 4-phosphate + Formate (R07281, EC 4.1.99.12). Catalysed by 3,4-dihydroxy 2-butanone 4-phosphate synthase / GTP cyclohydrolase II: ribAB.
6. 5-Amino-6-(1-D-ribitylamino)uracil + L-3,4-Dihydroxybutan-2-one 4-phosphate => 6,7-Dimethyl-8-(D-ribityl)lumazine. 5-Amino-6-(1-D-ribitylamino)uracil + L-3,4-Dihydroxybutan-2-one 4-phosphate <=> 6,7-Dimethyl-8-(D-ribityl)lumazine + 2 H2O + Orthophosphate (R04457, EC 2.5.1.78). Catalysed by 6,7-dimethyl-8-ribityllumazine synthase: ribH (CNZW441b_0463).
7. 6,7-Dimethyl-8-(D-ribityl)lumazine => Riboflavin. 2 6,7-Dimethyl-8-(D-ribityl)lumazine <=> Riboflavin + 5-Amino-6-(1-D-ribitylamino)uracil (R00066, EC 2.5.1.9). Catalysed by riboflavin synthase: ribE (CNZW441b_0833).
8. Riboflavin => FMN. ATP + Riboflavin <=> ADP + FMN (R00549, EC 2.7.1.26). Catalysed by riboflavin kinase / FMN adenylyltransferase: ribF (CNZW441b_0855).
9. FMN => FAD. ATP + FMN <=> Diphosphate + FAD (R00161, EC 2.7.7.2). Catalysed by riboflavin kinase / FMN adenylyltransferase: ribF.

Thiamine biosynthesis, prokaryotes, AIR (+ DXP/tyrosine) => TMP/TPP (module M00127, partly present):
1. Sulfur-carrier protein => Adenylyl-[sulfur-carrier protein]. Sulfur-carrier protein + ATP <=> Adenylyl-[sulfur-carrier protein] + Diphosphate (R07459, EC 2.7.7.73). Catalysed by sulfur carrier protein ThiS adenylyltransferase: thiFIII (CNZW441b_1030).
2. Adenylyl-[sulfur-carrier protein] => Thiocarboxy-[sulfur-carrier protein]. Reaction R07461.
3. New starting compound: L-Tyrosine => Iminoglycine. L-Tyrosine + S-Adenosyl-L-methionine + Reduced acceptor <=> Iminoglycine + 4-Cresol + 5'-Deoxyadenosine + L-Methionine + Acceptor (R10246, EC 4.1.99.19). Catalysed by 2-iminoacetate synthase: thiH (CNZW441b_1028).
4. 1-Deoxy-D-xylulose 5-phosphate + Iminoglycine + Thiocarboxy-[sulfur-carrier protein] => 2-[(2R,5Z)-2-Carboxy-4-methylthiazol-5(2H)-ylidene]ethyl phosphate. 1-Deoxy-D-xylulose 5-phosphate + Iminoglycine + Thiocarboxy-[sulfur-carrier protein] <=> 2-[(2R,5Z)-2-Carboxy-4-methylthiazol-5(2H)-ylidene]ethyl phosphate + Sulfur-carrier protein + 2 H2O (R10247, EC 2.8.1.10). Catalysed by thiazole synthase: thiG (CNZW441b_1029).
5. 2-[(2R,5Z)-2-Carboxy-4-methylthiazol-5(2H)-ylidene]ethyl phosphate => 2-(2-Carboxy-4-methylthiazol-5-yl)ethyl phosphate. Reaction R09977.
6. New starting compound: Aminoimidazole ribotide => 4-Amino-2-methyl-5-(phosphooxymethyl)pyrimidine. Reaction R03472.
7. 4-Amino-2-methyl-5-(phosphooxymethyl)pyrimidine => 4-Amino-5-hydroxymethyl-2-methylpyrimidine diphosphate. ATP + 4-Amino-2-methyl-5-(phosphooxymethyl)pyrimidine <=> ADP + 4-Amino-5-hydroxymethyl-2-methylpyrimidine diphosphate (R04509, EC 2.7.4.7). Catalysed by hydroxymethylpyrimidine/phosphomethylpyrimidine kinase: thiD (CNZW441b_1083).
8. 4-Amino-5-hydroxymethyl-2-methylpyrimidine diphosphate + 2-(2-Carboxy-4-methylthiazol-5-yl)ethyl phosphate => Thiamin monophosphate. 4-Amino-5-hydroxymethyl-2-methylpyrimidine diphosphate + 2-(2-Carboxy-4-methylthiazol-5-yl)ethyl phosphate <=> Thiamin monophosphate + Diphosphate + CO2 (R10712, EC 2.5.1.3). Catalysed by thiamine-phosphate pyrophosphorylase: CNZW441b_1027, thiE (CNZW441b_1082).
9. Thiamin monophosphate => Thiamin diphosphate. ATP + Thiamin monophosphate <=> ADP + Thiamin diphosphate (R00617, EC 2.7.4.16). Catalysed by thiamine-monophosphate kinase: thiL (CNZW441b_1008).

De novo pyrimidine biosynthesis, glutamine (+ PRPP) => UMP (module M00051, partly present):
1. L-Glutamine => Carbamoyl phosphate. 2 ATP + L-Glutamine + HCO3- + H2O <=> 2 ADP + Orthophosphate + L-Glutamate + Carbamoyl phosphate (R00575, EC 6.3.5.5). Catalysed by carbamoyl-phosphate synthase large subunit: carB (CNZW441b_1145); carbamoyl-phosphate synthase small subunit: carA (CNZW441b_1412).
2. Carbamoyl phosphate => N-Carbamoyl-L-aspartate. Carbamoyl phosphate + L-Aspartate <=> Orthophosphate + N-Carbamoyl-L-aspartate (R01397, EC 2.1.3.2). Catalysed by aspartate carbamoyltransferase catalytic subunit: pyrB (CNZW441b_1103).
3. N-Carbamoyl-L-aspartate => (S)-Dihydroorotate. (S)-Dihydroorotate + H2O <=> N-Carbamoyl-L-aspartate (R01993, EC 3.5.2.3). Catalysed by dihydroorotase: pyrC (CNZW441b_0282), CNZW441b_1172.
4. (S)-Dihydroorotate => Orotate. (S)-Dihydroorotate + Quinone <=> Orotate + Hydroquinone (R01868, EC 1.3.5.2). Catalysed by dihydroorotate dehydrogenase: pyrD (CNZW441b_0706).
5. Orotate + 5-Phospho-alpha-D-ribose 1-diphosphate => Orotidine 5'-phosphate. Orotidine 5'-phosphate + Diphosphate <=> Orotate + 5-Phospho-alpha-D-ribose 1-diphosphate (R01870, EC 2.4.2.10). Catalysed by orotate phosphoribosyltransferase: pyrE (CNZW441b_1481).
6. Orotidine 5'-phosphate => UMP. Orotidine 5'-phosphate <=> UMP + CO2 (R00965, EC 4.1.1.23). Catalysed by orotidine-5'-phosphate decarboxylase: pyrF (CNZW441b_0465).

Pyridoxal phosphate biosynthesis, erythrose-4P => pyridoxal-P (module M00124, partly present):
1. D-Erythrose 4-phosphate <=> 4-Phospho-D-erythronate. Reaction R01825.
2. 4-Phospho-D-erythronate <=> 2-Oxo-3-hydroxy-4-phosphobutanoate. Reaction R04210.
3. 2-Oxo-3-hydroxy-4-phosphobutanoate <=> O-Phospho-4-hydroxy-L-threonine. O-Phospho-4-hydroxy-L-threonine + 2-Oxoglutarate <=> 2-Oxo-3-hydroxy-4-phosphobutanoate + L-Glutamate (R05085, EC 2.6.1.52). Catalysed by phosphoserine aminotransferase: serC (CNZW441b_1351).
4. O-Phospho-4-hydroxy-L-threonine => 2-Amino-3-oxo-4-phosphonooxybutyrate. O-Phospho-4-hydroxy-L-threonine + NAD+ <=> 2-Amino-3-oxo-4-phosphonooxybutyrate + NADH + H+ (R05681, EC 1.1.1.262). Catalysed by 4-hydroxythreonine-4-phosphate dehydrogenase: pdxA (CNZW441b_0498).
5. 2-Amino-3-oxo-4-phosphonooxybutyrate => 3-Amino-2-oxopropyl phosphate. 2-Amino-3-oxo-4-phosphonooxybutyrate <=> 3-Amino-2-oxopropyl phosphate + CO2 (R07406, EC 1.1.1.262). Catalysed by 4-hydroxythreonine-4-phosphate dehydrogenase: pdxA.
6. 3-Amino-2-oxopropyl phosphate => Pyridoxine phosphate. 3-Amino-2-oxopropyl phosphate + 1-Deoxy-D-xylulose 5-phosphate <=> Pyridoxine phosphate + Orthophosphate + 2 H2O (R05838, EC 2.6.99.2). Catalysed by pyridoxine 5-phosphate synthase: pdxJ (CNZW441b_0499).
7. Pyridoxine phosphate => Pyridoxal phosphate. Reaction R00278.

C1-unit interconversion, prokaryotes (module M00140, partly present):
1. Tetrahydrofolate => 5,10-Methylenetetrahydrofolate. 5,10-Methylenetetrahydrofolate + Glycine + H2O <=> Tetrahydrofolate + L-Serine (R00945, EC 2.1.2.1). Catalysed by glycine hydroxymethyltransferase: glyA (CNZW441b_0430).
2. 5,10-Methylenetetrahydrofolate <=> 5,10-Methenyltetrahydrofolate. 5,10-Methylenetetrahydrofolate + NADP+ <=> 5,10-Methenyltetrahydrofolate + NADPH (R01220, EC 1.5.1.5). Catalysed by methylenetetrahydrofolate dehydrogenase (NADP+) / methenyltetrahydrofolate cyclohydrolase: folD (CNZW441b_0945).
3. 5,10-Methenyltetrahydrofolate <=> 10-Formyltetrahydrofolate. 5,10-Methenyltetrahydrofolate + H2O <=> 10-Formyltetrahydrofolate + H+ (R01655, EC 3.5.4.9). Catalysed by methylenetetrahydrofolate dehydrogenase (NADP+) / methenyltetrahydrofolate cyclohydrolase: folD.
4. 10-Formyltetrahydrofolate => Tetrahydrofolate. Reaction R00943.

Further reactions:
  Demethylmenaquinol => Menaquinol. Demethylmenaquinol + S-Adenosyl-L-methionine <=> Menaquinol + S-Adenosyl-L-homocysteine (R09736, EC 2.1.1.163). Catalysed by demethylmenaquinone methyltransferase / 2-methoxy-6-polyprenyl-1,4-benzoquinol methylase: ubiE (CNZW441b_1353).
  4-Hydroxybenzoate + all-trans-Polyprenyl diphosphate => 4-Hydroxy-3-polyprenylbenzoate. all-trans-Polyprenyl diphosphate + 4-Hydroxybenzoate <=> 4-Hydroxy-3-polyprenylbenzoate + Diphosphate (R05000, EC 2.5.1.39). Catalysed by 4-hydroxybenzoate polyprenyltransferase: ubiA (CNZW441b_0217).
  4-Hydroxy-3-polyprenylbenzoate => 2-Polyprenylphenol. 2-Polyprenylphenol + CO2 <=> 4-Hydroxy-3-polyprenylbenzoate (R04985, EC 4.1.1.98). Catalysed by 4-hydroxy-3-polyprenylbenzoate decarboxylase: menA (CNZW441b_0963); flavin prenyltransferase: ubiX (CNZW441b_0932).
  2-Methoxy-6-all-trans-polyprenyl-1,4-benzoquinol => 5-Methoxy-2-methyl-3-(all-trans-polyprenyl)benzene-1,4-diol. S-Adenosyl-L-methionine + 2-Methoxy-6-all-trans-polyprenyl-1,4-benzoquinol <=> S-Adenosyl-L-homocysteine + 5-Methoxy-2-methyl-3-(all-trans-polyprenyl)benzene-1,4-diol (R09737, EC 2.1.1.201). Catalysed by demethylmenaquinone methyltransferase / 2-methoxy-6-polyprenyl-1,4-benzoquinol methylase: ubiE.
  Coproporphyrin III => Fe-coproporphyrin III. Fe-coproporphyrin III + 2 H+ <=> Coproporphyrin III + Fe2+ (R11329, EC 4.99.1.9). Catalysed by protoporphyrin/coproporphyrin ferrochelatase: CNZW441b_1065.
  Nicotinate D-ribonucleotide => Deamino-NAD+. ATP + Nicotinate D-ribonucleotide <=> Diphosphate + Deamino-NAD+ (R03005, EC 2.7.7.18). Catalysed by nicotinate-nucleotide adenylyltransferase: nadD (CNZW441b_1284).
  Deamino-NAD+ => NAD+. ATP + Deamino-NAD+ + Ammonia <=> AMP + Diphosphate + NAD+ (R00189, EC 6.3.1.5). Catalysed by NAD+ synthase: nadE (CNZW441b_0275).
  7,8-Dihydroneopterin => 6-(Hydroxymethyl)-7,8-dihydropterin. 7,8-Dihydroneopterin <=> Glycolaldehyde + 6-(Hydroxymethyl)-7,8-dihydropterin (R03504, EC 4.1.2.25). Catalysed by 7,8-dihydroneopterin aldolase/epimerase/oxygenase: folB (CNZW441b_1328).
  6-(Hydroxymethyl)-7,8-dihydropterin => Dihydropteroate. 6-(Hydroxymethyl)-7,8-dihydropterin + 4-Aminobenzoate <=> Dihydropteroate + H2O (R03066, EC 2.5.1.15). Catalysed by dihydropteroate synthase: folP (CNZW441b_0859).
  6-Hydroxymethyl-7,8-dihydropterin diphosphate => Dihydropteroate. 6-Hydroxymethyl-7,8-dihydropterin diphosphate + 4-Aminobenzoate <=> Diphosphate + Dihydropteroate (R03067, EC 2.5.1.15). Catalysed by dihydropteroate synthase: folP.
  Dihydropteroate => Dihydrofolate. ATP + Dihydropteroate + L-Glutamate <=> ADP + Orthophosphate + Dihydrofolate (R02237, EC 6.3.2.12, 6.3.2.17). Catalysed by dihydrofolate synthase / folylpolyglutamate synthase: folC (CNZW441b_1088).
  D-Glucose 1-phosphate => UDP-glucose. UTP + D-Glucose 1-phosphate <=> Diphosphate + UDP-glucose (R00289, EC 2.7.7.9). Catalysed by UTP--glucose-1-phosphate uridylyltransferase: galU (CNZW441b_0289).
  UDP-glucose => UDP-glucuronate. UDP-glucose + H2O + 2 NAD+ <=> UDP-glucuronate + 2 NADH + 2 H+ (R00286, EC 1.1.1.22). Catalysed by UDPglucose 6-dehydrogenase: CNZW441b_0352.
  Thiamine => Thiamin diphosphate. ATP + Thiamine <=> AMP + Thiamin diphosphate (R00619, EC 2.7.6.2). Catalysed by thiamine pyrophosphokinase: thiN (CNZW441b_0253).
  6-Amino-6-deoxyfutalosine => Futalosine. 6-Amino-6-deoxyfutalosine + H2O <=> Futalosine + Ammonia (R10695, EC 3.5.4.40). Catalysed by aminodeoxyfutalosine deaminase: CNZW441b_0062.
  8-Amino-7-(carboxyamino)nonanoate => Dethiobiotin. 8-Amino-7-(carboxyamino)nonanoate + ATP <=> Dethiobiotin + ADP + Orthophosphate (R12934, EC 6.3.3.3). Catalysed by dethiobiotin synthetase: bioD.
  Chorismate => 4-Amino-4-deoxychorismate. Chorismate + L-Glutamine <=> 4-Amino-4-deoxychorismate + L-Glutamate (R01716, EC 2.6.1.85). Catalysed by para-aminobenzoate synthetase component II: pabA (CNZW441b_0760); para-aminobenzoate synthetase / 4-amino-4-deoxychorismate lyase: pabBC (CNZW441b_0761).
  4-Amino-4-deoxychorismate => 4-Aminobenzoate. 4-Amino-4-deoxychorismate <=> 4-Aminobenzoate + Pyruvate (R05553, EC 4.1.3.38). Catalysed by para-aminobenzoate synthetase / 4-amino-4-deoxychorismate lyase: pabBC.
  GTP => 7,8-Dihydroneopterin 3'-triphosphate. GTP + H2O <=> 7,8-Dihydroneopterin 3'-triphosphate + Formate (R00424, EC 3.5.4.16). Catalysed by GTP cyclohydrolase IA: folE (CNZW441b_0727); GTP cyclohydrolase I: CNZW441b_0615.
  7,8-Dihydroneopterin 3'-triphosphate => 6-Pyruvoyltetrahydropterin. 7,8-Dihydroneopterin 3'-triphosphate <=> 6-Pyruvoyltetrahydropterin + Triphosphate (R04286, EC 4.2.3.12). Catalysed by 6-pyruvoyltetrahydropterin/6-carboxytetrahydropterin synthase: queD (CNZW441b_0222).
  4-Methyl-5-(2-phosphooxyethyl)thiazole + 4-Amino-5-hydroxymethyl-2-methylpyrimidine diphosphate => Thiamin monophosphate. 4-Amino-5-hydroxymethyl-2-methylpyrimidine diphosphate + 4-Methyl-5-(2-phosphooxyethyl)thiazole <=> Diphosphate + Thiamin monophosphate (R03223, EC 2.5.1.3). Catalysed by thiamine-phosphate pyrophosphorylase: CNZW441b_1027, thiE.
  NAD+ => NADP+. ATP + NAD+ <=> ADP + NADP+ (R00104, EC 2.7.1.23). Catalysed by NAD+ kinase: ppnK (CNZW441b_0879).
  Tetrahydrofolate <=> THF-L-glutamate. ATP + Tetrahydrofolate + L-Glutamate <=> ADP + Orthophosphate + THF-L-glutamate (R00942, EC 6.3.2.17). Catalysed by dihydrofolate synthase / folylpolyglutamate synthase: folC.
  4-Amino-5-hydroxymethyl-2-methylpyrimidine => 4-Amino-2-methyl-5-(phosphooxymethyl)pyrimidine. ATP + 4-Amino-5-hydroxymethyl-2-methylpyrimidine <=> ADP + 4-Amino-2-methyl-5-(phosphooxymethyl)pyrimidine (R03471, EC 2.7.1.49). Catalysed by hydroxymethylpyrimidine/phosphomethylpyrimidine kinase: thiD.
  L-Methionine => S-Adenosyl-L-methionine. Orthophosphate + Diphosphate + S-Adenosyl-L-methionine <=> ATP + L-Methionine + H2O (R00177, EC 2.5.1.6). Catalysed by S-adenosylmethionine synthetase: metK (CNZW441b_1102).
  Nicotinate => Nicotinate D-ribonucleotide. Nicotinate D-ribonucleotide + Diphosphate + ADP + Orthophosphate <=> Nicotinate + 5-Phospho-alpha-D-ribose 1-diphosphate + ATP + H2O + H+ (R01724, EC 6.3.4.21). Catalysed by nicotinate phosphoribosyltransferase: pncBI (CNZW441b_1484).
  L-Cysteine => [Enzyme]-S-sulfanylcysteine. [Enzyme]-cysteine + L-Cysteine <=> [Enzyme]-S-sulfanylcysteine + L-Alanine (R07460, EC 2.8.1.7). Catalysed by cysteine desulfurase: iscS (CNZW441b_0316).
  THF-polyglutamate <=> THF-polyglutamate. ATP + THF-polyglutamate(n) + L-Glutamate <=> ADP + Orthophosphate + THF-polyglutamate(n+1) (R04241, EC 6.3.2.17). Catalysed by dihydrofolate synthase / folylpolyglutamate synthase: folC.

Other genes on the map:
  folK (CNZW441b_0060): 6-hydroxymethyl-7,8-dihydropterin pyrophosphokinase [K00950; EC 2.7.6.3]

Modules complete in this genome:
  Adenine ribonucleotide biosynthesis, IMP => ADP,ATP (M00049)
  Pyrimidine ribonucleotide biosynthesis, UMP => UDP/UTP,CDP/CTP (M00052)
  Coenzyme A biosynthesis, pantothenate => CoA (M00120)
  Heme biosynthesis, plants and bacteria, glutamate => heme (M00121)
  Biotin biosynthesis, pimeloyl-ACP/CoA => biotin (M00123)
  Pimeloyl-ACP biosynthesis, BioC-BioH pathway, malonyl-ACP => pimeloyl-ACP (M00572)
  Molybdenum cofactor biosynthesis, GTP => molybdenum cofactor (M00880)
  Menaquinone biosynthesis, modified futalosine pathway (M00931)
